gondoate biosynthesis (anaerobic) in an organism or community that the file does not name
Subsystem of bin_018 (David-Lee86/min-com-choc), a genome-scale metabolic model of an organism or community that the file does not name. It holds 4 reactions and 10 genes.

- an oleoyl-[acp] + a malonyl-[acp] + H+ → an (11Z)-3-oxo-icos-11-enoyl-[acp] + a soluble [acyl-carrier protein] + CO2 in the cytosol. RXN-16629, encoded by (bin_018_contig196_6659_7006_-) or (bin_018_contig196_5533_6324_-).
- an (11Z)-3-oxo-icos-11-enoyl-[acp] + NADPH + H+ → a (3R,11Z)-3-hydroxy-icos-11-enoyl-[acp] + NADP+ in the cytosol. RXN-16630, encoded by (bin_018_contig196_7752_8312_-) or (bin_018_contig196_7571_7825_-) or (bin_018_contig180_11972_12703_+).
- a (3R,11Z)-3-hydroxy-icos-11-enoyl-[acp] → a (2E,11Z)-icosa-2,11-dienoyl-[acp] + H2O in the cytosol. RXN-16631, encoded by bin_018_contig131_12428_12556_+.
- a (2E,11Z)-icosa-2,11-dienoyl-[acp] + NADH + H+ → a gondoyl-[acp] + NAD+ in the cytosol. RXN-16632, encoded by (bin_018_contig164_18778_19242_-) or (bin_018_contig192_15165_15404_-) or (bin_018_contig192_15428_16015_-) or (bin_018_contig164_19246_19392_-).

Genes: bin_018_contig164_18778_19242_-, bin_018_contig192_15165_15404_-, bin_018_contig192_15428_16015_-, bin_018_contig164_19246_19392_-, bin_018_contig131_12428_12556_+, bin_018_contig196_7752_8312_-, bin_018_contig196_7571_7825_-, bin_018_contig180_11972_12703_+, bin_018_contig196_6659_7006_-, bin_018_contig196_5533_6324_-